ME_matrix_GlcAer_WT (opencobra/cobratoolbox): Reactions with no subsystem (part 423 of 494)
Organism: an organism or community that the file does not name
61636 reactions.

- 14 GTP C10H12N5O14P3 + 28 H2O + tl_term_b1519_14_rib_cplx2 -> 14 EF-G.GDP + 14 EF-Tu.GDP + 14 RF2_mono_inact + 14 RF3_mono.GDP_inact + 14 Rrf_mono_inact + 14 b1519 [aa] + b1519_mRNA_2 + 14 GDP C10H12N5O11P2 + 14 glu1_tRNA + 42 H+ + 42 Phosphate + 14 rib_70. tl_term_b1519_14_rib_RF2_2, no gene assigned.
- RF1_mono + RF3_mono.GDP + Rrf_mono + rib_70_elo2_b1519_1_cplx <-> tl_term_b1519_1_rib_cplx. tl_term_b1519_1_rib1, no gene assigned.
- GTP C10H12N5O14P3 + 2 H2O + tl_term_b1519_1_rib_cplx -> EF-G.GDP + EF-Tu.GDP + RF1_mono_inact + RF3_mono.GDP_inact + Rrf_mono_inact + b1519 [aa] + b1519_mRNA_2 + GDP C10H12N5O11P2 + glu1_tRNA + 3 H+ + 3 Phosphate + rib_70. tl_term_b1519_1_rib2, no gene assigned.
- RF2_mono + RF3_mono.GDP + Rrf_mono + rib_70_elo2_b1519_1_cplx <-> tl_term_b1519_1_rib_cplx2. tl_term_b1519_1_rib_RF2_1, no gene assigned.
- GTP C10H12N5O14P3 + 2 H2O + tl_term_b1519_1_rib_cplx2 -> EF-G.GDP + EF-Tu.GDP + RF2_mono_inact + RF3_mono.GDP_inact + Rrf_mono_inact + b1519 [aa] + b1519_mRNA_2 + GDP C10H12N5O11P2 + glu1_tRNA + 3 H+ + 3 Phosphate + rib_70. tl_term_b1519_1_rib_RF2_2, no gene assigned.
- 7 RF1_mono + 7 RF3_mono.GDP + 7 Rrf_mono + rib_70_elo2_b1519_7_cplx <-> tl_term_b1519_7_rib_cplx. tl_term_b1519_7_rib1, no gene assigned.
- 7 GTP C10H12N5O14P3 + 14 H2O + tl_term_b1519_7_rib_cplx -> 7 EF-G.GDP + 7 EF-Tu.GDP + 7 RF1_mono_inact + 7 RF3_mono.GDP_inact + 7 Rrf_mono_inact + 7 b1519 [aa] + b1519_mRNA_2 + 7 GDP C10H12N5O11P2 + 7 glu1_tRNA + 21 H+ + 21 Phosphate + 7 rib_70. tl_term_b1519_7_rib2, no gene assigned.
- 7 RF2_mono + 7 RF3_mono.GDP + 7 Rrf_mono + rib_70_elo2_b1519_7_cplx <-> tl_term_b1519_7_rib_cplx2. tl_term_b1519_7_rib_RF2_1, no gene assigned.
- 7 GTP C10H12N5O14P3 + 14 H2O + tl_term_b1519_7_rib_cplx2 -> 7 EF-G.GDP + 7 EF-Tu.GDP + 7 RF2_mono_inact + 7 RF3_mono.GDP_inact + 7 Rrf_mono_inact + 7 b1519 [aa] + b1519_mRNA_2 + 7 GDP C10H12N5O11P2 + 7 glu1_tRNA + 21 H+ + 21 Phosphate + 7 rib_70. tl_term_b1519_7_rib_RF2_2, no gene assigned.
- 14 RF1_mono + 14 RF3_mono.GDP + 14 Rrf_mono + rib_70_elo2_b1521_14_cplx <-> tl_term_b1521_14_rib_cplx. tl_term_b1521_14_rib1, no gene assigned.
- 14 GTP C10H12N5O14P3 + 28 H2O + tl_term_b1521_14_rib_cplx -> 14 EF-G.GDP + 14 EF-Tu.GDP + 14 RF1_mono_inact + 14 RF3_mono.GDP_inact + 14 Rrf_mono_inact + 14 b1521 [aa] + b1521_mRNA_2 + 14 cysT_tRNA + 14 GDP C10H12N5O11P2 + 42 H+ + 42 Phosphate + 14 rib_70. tl_term_b1521_14_rib2, no gene assigned.
- b1521_mRNA_2 -> b1521_mRNA_1 + b1521_min_slack + b1521_max_slack. b1521_CONV2, no gene assigned.
- 14 RF2_mono + 14 RF3_mono.GDP + 14 Rrf_mono + rib_70_elo2_b1521_14_cplx <-> tl_term_b1521_14_rib_cplx2. tl_term_b1521_14_rib_RF2_1, no gene assigned.
- 14 GTP C10H12N5O14P3 + 28 H2O + tl_term_b1521_14_rib_cplx2 -> 14 EF-G.GDP + 14 EF-Tu.GDP + 14 RF2_mono_inact + 14 RF3_mono.GDP_inact + 14 Rrf_mono_inact + 14 b1521 [aa] + b1521_mRNA_2 + 14 cysT_tRNA + 14 GDP C10H12N5O11P2 + 42 H+ + 42 Phosphate + 14 rib_70. tl_term_b1521_14_rib_RF2_2, no gene assigned.
- RF1_mono + RF3_mono.GDP + Rrf_mono + rib_70_elo2_b1521_1_cplx <-> tl_term_b1521_1_rib_cplx. tl_term_b1521_1_rib1, no gene assigned.
- GTP C10H12N5O14P3 + 2 H2O + tl_term_b1521_1_rib_cplx -> EF-G.GDP + EF-Tu.GDP + RF1_mono_inact + RF3_mono.GDP_inact + Rrf_mono_inact + b1521 [aa] + b1521_mRNA_2 + cysT_tRNA + GDP C10H12N5O11P2 + 3 H+ + 3 Phosphate + rib_70. tl_term_b1521_1_rib2, no gene assigned.
- RF2_mono + RF3_mono.GDP + Rrf_mono + rib_70_elo2_b1521_1_cplx <-> tl_term_b1521_1_rib_cplx2. tl_term_b1521_1_rib_RF2_1, no gene assigned.
- GTP C10H12N5O14P3 + 2 H2O + tl_term_b1521_1_rib_cplx2 -> EF-G.GDP + EF-Tu.GDP + RF2_mono_inact + RF3_mono.GDP_inact + Rrf_mono_inact + b1521 [aa] + b1521_mRNA_2 + cysT_tRNA + GDP C10H12N5O11P2 + 3 H+ + 3 Phosphate + rib_70. tl_term_b1521_1_rib_RF2_2, no gene assigned.
- 28 RF1_mono + 28 RF3_mono.GDP + 28 Rrf_mono + rib_70_elo2_b1521_28_cplx <-> tl_term_b1521_28_rib_cplx. tl_term_b1521_28_rib1, no gene assigned.
- 28 GTP C10H12N5O14P3 + 56 H2O + tl_term_b1521_28_rib_cplx -> 28 EF-G.GDP + 28 EF-Tu.GDP + 28 RF1_mono_inact + 28 RF3_mono.GDP_inact + 28 Rrf_mono_inact + 28 b1521 [aa] + b1521_mRNA_2 + 28 cysT_tRNA + 28 GDP C10H12N5O11P2 + 84 H+ + 84 Phosphate + 28 rib_70. tl_term_b1521_28_rib2, no gene assigned.
- 28 RF2_mono + 28 RF3_mono.GDP + 28 Rrf_mono + rib_70_elo2_b1521_28_cplx <-> tl_term_b1521_28_rib_cplx2. tl_term_b1521_28_rib_RF2_1, no gene assigned.
- 28 GTP C10H12N5O14P3 + 56 H2O + tl_term_b1521_28_rib_cplx2 -> 28 EF-G.GDP + 28 EF-Tu.GDP + 28 RF2_mono_inact + 28 RF3_mono.GDP_inact + 28 Rrf_mono_inact + 28 b1521 [aa] + b1521_mRNA_2 + 28 cysT_tRNA + 28 GDP C10H12N5O11P2 + 84 H+ + 84 Phosphate + 28 rib_70. tl_term_b1521_28_rib_RF2_2, no gene assigned.
- RF1_mono + RF3_mono.GDP + Rrf_mono + rib_70_elo2_b1523_1_cplx <-> tl_term_b1523_1_rib_cplx. tl_term_b1523_1_rib1, no gene assigned.
- GTP C10H12N5O14P3 + 2 H2O + tl_term_b1523_1_rib_cplx -> EF-G.GDP + EF-Tu.GDP + RF1_mono_inact + RF3_mono.GDP_inact + Rrf_mono_inact + b1523 [aa] + b1523_mRNA_2 + GDP C10H12N5O11P2 + 3 H+ + 3 Phosphate + proM_tRNA + rib_70. tl_term_b1523_1_rib2, no gene assigned.
- b1523_mRNA_2 -> b1523_mRNA_1 + b1523_min_slack + b1523_max_slack. b1523_CONV2, no gene assigned.
- 3 RF1_mono + 3 RF3_mono.GDP + 3 Rrf_mono + rib_70_elo2_b1523_3_cplx <-> tl_term_b1523_3_rib_cplx. tl_term_b1523_3_rib1, no gene assigned.
- 3 GTP C10H12N5O14P3 + 6 H2O + tl_term_b1523_3_rib_cplx -> 3 EF-G.GDP + 3 EF-Tu.GDP + 3 RF1_mono_inact + 3 RF3_mono.GDP_inact + 3 Rrf_mono_inact + 3 b1523 [aa] + b1523_mRNA_2 + 3 GDP C10H12N5O11P2 + 9 H+ + 9 Phosphate + 3 proM_tRNA + 3 rib_70. tl_term_b1523_3_rib2, no gene assigned.
- 7 RF1_mono + 7 RF3_mono.GDP + 7 Rrf_mono + rib_70_elo2_b1523_7_cplx <-> tl_term_b1523_7_rib_cplx. tl_term_b1523_7_rib1, no gene assigned.
- 7 GTP C10H12N5O14P3 + 14 H2O + tl_term_b1523_7_rib_cplx -> 7 EF-G.GDP + 7 EF-Tu.GDP + 7 RF1_mono_inact + 7 RF3_mono.GDP_inact + 7 Rrf_mono_inact + 7 b1523 [aa] + b1523_mRNA_2 + 7 GDP C10H12N5O11P2 + 21 H+ + 21 Phosphate + 7 proM_tRNA + 7 rib_70. tl_term_b1523_7_rib2, no gene assigned.
- 18 RF1_mono + 18 RF3_mono.GDP + 18 Rrf_mono + rib_70_elo2_b1524_18_cplx <-> tl_term_b1524_18_rib_cplx. tl_term_b1524_18_rib1, no gene assigned.
- 18 GTP C10H12N5O14P3 + 36 H2O + tl_term_b1524_18_rib_cplx -> 18 EF-G.GDP + 18 EF-Tu.GDP + 18 RF1_mono_inact + 18 RF3_mono.GDP_inact + 18 Rrf_mono_inact + 18 b1524 [aa] + b1524_mRNA_2 + 18 GDP C10H12N5O11P2 + 54 H+ + 54 Phosphate + 18 rib_70 + 18 tyr1_tRNA. tl_term_b1524_18_rib2, no gene assigned.
- b1524_mRNA_2 -> b1524_mRNA_1 + b1524_min_slack + b1524_max_slack. b1524_CONV2, no gene assigned.
- 18 RF2_mono + 18 RF3_mono.GDP + 18 Rrf_mono + rib_70_elo2_b1524_18_cplx <-> tl_term_b1524_18_rib_cplx2. tl_term_b1524_18_rib_RF2_1, no gene assigned.
- 18 GTP C10H12N5O14P3 + 36 H2O + tl_term_b1524_18_rib_cplx2 -> 18 EF-G.GDP + 18 EF-Tu.GDP + 18 RF2_mono_inact + 18 RF3_mono.GDP_inact + 18 Rrf_mono_inact + 18 b1524 [aa] + b1524_mRNA_2 + 18 GDP C10H12N5O11P2 + 54 H+ + 54 Phosphate + 18 rib_70 + 18 tyr1_tRNA. tl_term_b1524_18_rib_RF2_2, no gene assigned.
- RF1_mono + RF3_mono.GDP + Rrf_mono + rib_70_elo2_b1524_1_cplx <-> tl_term_b1524_1_rib_cplx. tl_term_b1524_1_rib1, no gene assigned.
- GTP C10H12N5O14P3 + 2 H2O + tl_term_b1524_1_rib_cplx -> EF-G.GDP + EF-Tu.GDP + RF1_mono_inact + RF3_mono.GDP_inact + Rrf_mono_inact + b1524 [aa] + b1524_mRNA_2 + GDP C10H12N5O11P2 + 3 H+ + 3 Phosphate + rib_70 + tyr1_tRNA. tl_term_b1524_1_rib2, no gene assigned.
- RF2_mono + RF3_mono.GDP + Rrf_mono + rib_70_elo2_b1524_1_cplx <-> tl_term_b1524_1_rib_cplx2. tl_term_b1524_1_rib_RF2_1, no gene assigned.
- GTP C10H12N5O14P3 + 2 H2O + tl_term_b1524_1_rib_cplx2 -> EF-G.GDP + EF-Tu.GDP + RF2_mono_inact + RF3_mono.GDP_inact + Rrf_mono_inact + b1524 [aa] + b1524_mRNA_2 + GDP C10H12N5O11P2 + 3 H+ + 3 Phosphate + rib_70 + tyr1_tRNA. tl_term_b1524_1_rib_RF2_2, no gene assigned.
- 9 RF1_mono + 9 RF3_mono.GDP + 9 Rrf_mono + rib_70_elo2_b1524_9_cplx <-> tl_term_b1524_9_rib_cplx. tl_term_b1524_9_rib1, no gene assigned.
- 9 GTP C10H12N5O14P3 + 18 H2O + tl_term_b1524_9_rib_cplx -> 9 EF-G.GDP + 9 EF-Tu.GDP + 9 RF1_mono_inact + 9 RF3_mono.GDP_inact + 9 Rrf_mono_inact + 9 b1524 [aa] + b1524_mRNA_2 + 9 GDP C10H12N5O11P2 + 27 H+ + 27 Phosphate + 9 rib_70 + 9 tyr1_tRNA. tl_term_b1524_9_rib2, no gene assigned.
- 9 RF2_mono + 9 RF3_mono.GDP + 9 Rrf_mono + rib_70_elo2_b1524_9_cplx <-> tl_term_b1524_9_rib_cplx2. tl_term_b1524_9_rib_RF2_1, no gene assigned.
- 9 GTP C10H12N5O14P3 + 18 H2O + tl_term_b1524_9_rib_cplx2 -> 9 EF-G.GDP + 9 EF-Tu.GDP + 9 RF2_mono_inact + 9 RF3_mono.GDP_inact + 9 Rrf_mono_inact + 9 b1524 [aa] + b1524_mRNA_2 + 9 GDP C10H12N5O11P2 + 27 H+ + 27 Phosphate + 9 rib_70 + 9 tyr1_tRNA. tl_term_b1524_9_rib_RF2_2, no gene assigned.
- 11 RF2_mono + 11 RF3_mono.GDP + 11 Rrf_mono + rib_70_elo2_b1528_11_cplx <-> tl_term_b1528_11_rib_cplx. tl_term_b1528_11_rib1, no gene assigned.
- 11 GTP C10H12N5O14P3 + 22 H2O + tl_term_b1528_11_rib_cplx -> 11 EF-G.GDP + 11 EF-Tu.GDP + 11 RF2_mono_inact + 11 RF3_mono.GDP_inact + 11 Rrf_mono_inact + 11 b1528 [aa] + b1528_mRNA_2 + 11 GDP C10H12N5O11P2 + 11 gln2_tRNA + 33 H+ + 33 Phosphate + 11 rib_70. tl_term_b1528_11_rib2, no gene assigned.
- b1528_mRNA_2 -> b1528_mRNA_1 + b1528_min_slack + b1528_max_slack. b1528_CONV2, no gene assigned.
- RF2_mono + RF3_mono.GDP + Rrf_mono + rib_70_elo2_b1528_1_cplx <-> tl_term_b1528_1_rib_cplx. tl_term_b1528_1_rib1, no gene assigned.
- GTP C10H12N5O14P3 + 2 H2O + tl_term_b1528_1_rib_cplx -> EF-G.GDP + EF-Tu.GDP + RF2_mono_inact + RF3_mono.GDP_inact + Rrf_mono_inact + b1528 [aa] + b1528_mRNA_2 + GDP C10H12N5O11P2 + gln2_tRNA + 3 H+ + 3 Phosphate + rib_70. tl_term_b1528_1_rib2, no gene assigned.
- 23 RF2_mono + 23 RF3_mono.GDP + 23 Rrf_mono + rib_70_elo2_b1528_23_cplx <-> tl_term_b1528_23_rib_cplx. tl_term_b1528_23_rib1, no gene assigned.
- 23 GTP C10H12N5O14P3 + 46 H2O + tl_term_b1528_23_rib_cplx -> 23 EF-G.GDP + 23 EF-Tu.GDP + 23 RF2_mono_inact + 23 RF3_mono.GDP_inact + 23 Rrf_mono_inact + 23 b1528 [aa] + b1528_mRNA_2 + 23 GDP C10H12N5O11P2 + 23 gln2_tRNA + 69 H+ + 69 Phosphate + 23 rib_70. tl_term_b1528_23_rib2, no gene assigned.
- 17 RF1_mono + 17 RF3_mono.GDP + 17 Rrf_mono + rib_70_elo2_b1533_17_cplx <-> tl_term_b1533_17_rib_cplx. tl_term_b1533_17_rib1, no gene assigned.
- 17 GTP C10H12N5O14P3 + 34 H2O + tl_term_b1533_17_rib_cplx -> 17 EF-G.GDP + 17 EF-Tu.GDP + 17 RF1_mono_inact + 17 RF3_mono.GDP_inact + 17 Rrf_mono_inact + 17 b1533 [aa] + b1533_mRNA_2 + 17 GDP C10H12N5O11P2 + 51 H+ + 51 Phosphate + 17 rib_70 + 17 serV_tRNA. tl_term_b1533_17_rib2, no gene assigned.
- b1533_mRNA_2 -> b1533_mRNA_1 + b1533_min_slack + b1533_max_slack. b1533_CONV2, no gene assigned.
- 17 RF2_mono + 17 RF3_mono.GDP + 17 Rrf_mono + rib_70_elo2_b1533_17_cplx <-> tl_term_b1533_17_rib_cplx2. tl_term_b1533_17_rib_RF2_1, no gene assigned.
- 17 GTP C10H12N5O14P3 + 34 H2O + tl_term_b1533_17_rib_cplx2 -> 17 EF-G.GDP + 17 EF-Tu.GDP + 17 RF2_mono_inact + 17 RF3_mono.GDP_inact + 17 Rrf_mono_inact + 17 b1533 [aa] + b1533_mRNA_2 + 17 GDP C10H12N5O11P2 + 51 H+ + 51 Phosphate + 17 rib_70 + 17 serV_tRNA. tl_term_b1533_17_rib_RF2_2, no gene assigned.
- RF1_mono + RF3_mono.GDP + Rrf_mono + rib_70_elo2_b1533_1_cplx <-> tl_term_b1533_1_rib_cplx. tl_term_b1533_1_rib1, no gene assigned.
- GTP C10H12N5O14P3 + 2 H2O + tl_term_b1533_1_rib_cplx -> EF-G.GDP + EF-Tu.GDP + RF1_mono_inact + RF3_mono.GDP_inact + Rrf_mono_inact + b1533 [aa] + b1533_mRNA_2 + GDP C10H12N5O11P2 + 3 H+ + 3 Phosphate + rib_70 + serV_tRNA. tl_term_b1533_1_rib2, no gene assigned.
- RF2_mono + RF3_mono.GDP + Rrf_mono + rib_70_elo2_b1533_1_cplx <-> tl_term_b1533_1_rib_cplx2. tl_term_b1533_1_rib_RF2_1, no gene assigned.
- GTP C10H12N5O14P3 + 2 H2O + tl_term_b1533_1_rib_cplx2 -> EF-G.GDP + EF-Tu.GDP + RF2_mono_inact + RF3_mono.GDP_inact + Rrf_mono_inact + b1533 [aa] + b1533_mRNA_2 + GDP C10H12N5O11P2 + 3 H+ + 3 Phosphate + rib_70 + serV_tRNA. tl_term_b1533_1_rib_RF2_2, no gene assigned.
- 8 RF1_mono + 8 RF3_mono.GDP + 8 Rrf_mono + rib_70_elo2_b1533_8_cplx <-> tl_term_b1533_8_rib_cplx. tl_term_b1533_8_rib1, no gene assigned.
- 8 GTP C10H12N5O14P3 + 16 H2O + tl_term_b1533_8_rib_cplx -> 8 EF-G.GDP + 8 EF-Tu.GDP + 8 RF1_mono_inact + 8 RF3_mono.GDP_inact + 8 Rrf_mono_inact + 8 b1533 [aa] + b1533_mRNA_2 + 8 GDP C10H12N5O11P2 + 24 H+ + 24 Phosphate + 8 rib_70 + 8 serV_tRNA. tl_term_b1533_8_rib2, no gene assigned.
- 8 RF2_mono + 8 RF3_mono.GDP + 8 Rrf_mono + rib_70_elo2_b1533_8_cplx <-> tl_term_b1533_8_rib_cplx2. tl_term_b1533_8_rib_RF2_1, no gene assigned.
- 8 GTP C10H12N5O14P3 + 16 H2O + tl_term_b1533_8_rib_cplx2 -> 8 EF-G.GDP + 8 EF-Tu.GDP + 8 RF2_mono_inact + 8 RF3_mono.GDP_inact + 8 Rrf_mono_inact + 8 b1533 [aa] + b1533_mRNA_2 + 8 GDP C10H12N5O11P2 + 24 H+ + 24 Phosphate + 8 rib_70 + 8 serV_tRNA. tl_term_b1533_8_rib_RF2_2, no gene assigned.
- 14 RF1_mono + 14 RF3_mono.GDP + 14 Rrf_mono + rib_70_elo2_b1539_14_cplx <-> tl_term_b1539_14_rib_cplx. tl_term_b1539_14_rib1, no gene assigned.
- 14 GTP C10H12N5O14P3 + 28 H2O + tl_term_b1539_14_rib_cplx -> 14 EF-G.GDP + 14 EF-Tu.GDP + 14 RF1_mono_inact + 14 RF3_mono.GDP_inact + 14 Rrf_mono_inact + 14 b1539 [aa] + b1539_mRNA_2 + 14 GDP C10H12N5O11P2 + 14 gln1_tRNA + 42 H+ + 42 Phosphate + 14 rib_70. tl_term_b1539_14_rib2, no gene assigned.
- b1539_mRNA_2 -> b1539_mRNA_1 + b1539_min_slack + b1539_max_slack. b1539_CONV2, no gene assigned.
- 14 RF2_mono + 14 RF3_mono.GDP + 14 Rrf_mono + rib_70_elo2_b1539_14_cplx <-> tl_term_b1539_14_rib_cplx2. tl_term_b1539_14_rib_RF2_1, no gene assigned.
- 14 GTP C10H12N5O14P3 + 28 H2O + tl_term_b1539_14_rib_cplx2 -> 14 EF-G.GDP + 14 EF-Tu.GDP + 14 RF2_mono_inact + 14 RF3_mono.GDP_inact + 14 Rrf_mono_inact + 14 b1539 [aa] + b1539_mRNA_2 + 14 GDP C10H12N5O11P2 + 14 gln1_tRNA + 42 H+ + 42 Phosphate + 14 rib_70. tl_term_b1539_14_rib_RF2_2, no gene assigned.
- RF1_mono + RF3_mono.GDP + Rrf_mono + rib_70_elo2_b1539_1_cplx <-> tl_term_b1539_1_rib_cplx. tl_term_b1539_1_rib1, no gene assigned.
- GTP C10H12N5O14P3 + 2 H2O + tl_term_b1539_1_rib_cplx -> EF-G.GDP + EF-Tu.GDP + RF1_mono_inact + RF3_mono.GDP_inact + Rrf_mono_inact + b1539 [aa] + b1539_mRNA_2 + GDP C10H12N5O11P2 + gln1_tRNA + 3 H+ + 3 Phosphate + rib_70. tl_term_b1539_1_rib2, no gene assigned.
- RF2_mono + RF3_mono.GDP + Rrf_mono + rib_70_elo2_b1539_1_cplx <-> tl_term_b1539_1_rib_cplx2. tl_term_b1539_1_rib_RF2_1, no gene assigned.
- GTP C10H12N5O14P3 + 2 H2O + tl_term_b1539_1_rib_cplx2 -> EF-G.GDP + EF-Tu.GDP + RF2_mono_inact + RF3_mono.GDP_inact + Rrf_mono_inact + b1539 [aa] + b1539_mRNA_2 + GDP C10H12N5O11P2 + gln1_tRNA + 3 H+ + 3 Phosphate + rib_70. tl_term_b1539_1_rib_RF2_2, no gene assigned.
- 7 RF1_mono + 7 RF3_mono.GDP + 7 Rrf_mono + rib_70_elo2_b1539_7_cplx <-> tl_term_b1539_7_rib_cplx. tl_term_b1539_7_rib1, no gene assigned.
- 7 GTP C10H12N5O14P3 + 14 H2O + tl_term_b1539_7_rib_cplx -> 7 EF-G.GDP + 7 EF-Tu.GDP + 7 RF1_mono_inact + 7 RF3_mono.GDP_inact + 7 Rrf_mono_inact + 7 b1539 [aa] + b1539_mRNA_2 + 7 GDP C10H12N5O11P2 + 7 gln1_tRNA + 21 H+ + 21 Phosphate + 7 rib_70. tl_term_b1539_7_rib2, no gene assigned.
- 7 RF2_mono + 7 RF3_mono.GDP + 7 Rrf_mono + rib_70_elo2_b1539_7_cplx <-> tl_term_b1539_7_rib_cplx2. tl_term_b1539_7_rib_RF2_1, no gene assigned.
- 7 GTP C10H12N5O14P3 + 14 H2O + tl_term_b1539_7_rib_cplx2 -> 7 EF-G.GDP + 7 EF-Tu.GDP + 7 RF2_mono_inact + 7 RF3_mono.GDP_inact + 7 Rrf_mono_inact + 7 b1539 [aa] + b1539_mRNA_2 + 7 GDP C10H12N5O11P2 + 7 gln1_tRNA + 21 H+ + 21 Phosphate + 7 rib_70. tl_term_b1539_7_rib_RF2_2, no gene assigned.
- RF1_mono + RF3_mono.GDP + Rrf_mono + rib_70_elo2_b1583_1_cplx <-> tl_term_b1583_1_rib_cplx. tl_term_b1583_1_rib1, no gene assigned.
- GTP C10H12N5O14P3 + 2 H2O + tl_term_b1583_1_rib_cplx -> EF-G.GDP + EF-Tu.GDP + RF1_mono_inact + RF3_mono.GDP_inact + Rrf_mono_inact + b1583 [aa] + b1583_mRNA_2 + GDP C10H12N5O11P2 + 3 H+ + 3 Phosphate + proL_tRNA + rib_70. tl_term_b1583_1_rib2, no gene assigned.
- b1583_mRNA_2 -> b1583_mRNA_1 + b1583_min_slack + b1583_max_slack. b1583_CONV2, no gene assigned.
- RF2_mono + RF3_mono.GDP + Rrf_mono + rib_70_elo2_b1583_1_cplx <-> tl_term_b1583_1_rib_cplx2. tl_term_b1583_1_rib_RF2_1, no gene assigned.
- GTP C10H12N5O14P3 + 2 H2O + tl_term_b1583_1_rib_cplx2 -> EF-G.GDP + EF-Tu.GDP + RF2_mono_inact + RF3_mono.GDP_inact + Rrf_mono_inact + b1583 [aa] + b1583_mRNA_2 + GDP C10H12N5O11P2 + 3 H+ + 3 Phosphate + proL_tRNA + rib_70. tl_term_b1583_1_rib_RF2_2, no gene assigned.
- 3 RF1_mono + 3 RF3_mono.GDP + 3 Rrf_mono + rib_70_elo2_b1583_3_cplx <-> tl_term_b1583_3_rib_cplx. tl_term_b1583_3_rib1, no gene assigned.
- 3 GTP C10H12N5O14P3 + 6 H2O + tl_term_b1583_3_rib_cplx -> 3 EF-G.GDP + 3 EF-Tu.GDP + 3 RF1_mono_inact + 3 RF3_mono.GDP_inact + 3 Rrf_mono_inact + 3 b1583 [aa] + b1583_mRNA_2 + 3 GDP C10H12N5O11P2 + 9 H+ + 9 Phosphate + 3 proL_tRNA + 3 rib_70. tl_term_b1583_3_rib2, no gene assigned.
- 3 RF2_mono + 3 RF3_mono.GDP + 3 Rrf_mono + rib_70_elo2_b1583_3_cplx <-> tl_term_b1583_3_rib_cplx2. tl_term_b1583_3_rib_RF2_1, no gene assigned.
- 3 GTP C10H12N5O14P3 + 6 H2O + tl_term_b1583_3_rib_cplx2 -> 3 EF-G.GDP + 3 EF-Tu.GDP + 3 RF2_mono_inact + 3 RF3_mono.GDP_inact + 3 Rrf_mono_inact + 3 b1583 [aa] + b1583_mRNA_2 + 3 GDP C10H12N5O11P2 + 9 H+ + 9 Phosphate + 3 proL_tRNA + 3 rib_70. tl_term_b1583_3_rib_RF2_2, no gene assigned.
- 6 RF1_mono + 6 RF3_mono.GDP + 6 Rrf_mono + rib_70_elo2_b1583_6_cplx <-> tl_term_b1583_6_rib_cplx. tl_term_b1583_6_rib1, no gene assigned.
- 6 GTP C10H12N5O14P3 + 12 H2O + tl_term_b1583_6_rib_cplx -> 6 EF-G.GDP + 6 EF-Tu.GDP + 6 RF1_mono_inact + 6 RF3_mono.GDP_inact + 6 Rrf_mono_inact + 6 b1583 [aa] + b1583_mRNA_2 + 6 GDP C10H12N5O11P2 + 18 H+ + 18 Phosphate + 6 proL_tRNA + 6 rib_70. tl_term_b1583_6_rib2, no gene assigned.
- 6 RF2_mono + 6 RF3_mono.GDP + 6 Rrf_mono + rib_70_elo2_b1583_6_cplx <-> tl_term_b1583_6_rib_cplx2. tl_term_b1583_6_rib_RF2_1, no gene assigned.
- 6 GTP C10H12N5O14P3 + 12 H2O + tl_term_b1583_6_rib_cplx2 -> 6 EF-G.GDP + 6 EF-Tu.GDP + 6 RF2_mono_inact + 6 RF3_mono.GDP_inact + 6 Rrf_mono_inact + 6 b1583 [aa] + b1583_mRNA_2 + 6 GDP C10H12N5O11P2 + 18 H+ + 18 Phosphate + 6 proL_tRNA + 6 rib_70. tl_term_b1583_6_rib_RF2_2, no gene assigned.
- 10 RF2_mono + 10 RF3_mono.GDP + 10 Rrf_mono + rib_70_elo2_b1584_10_cplx <-> tl_term_b1584_10_rib_cplx. tl_term_b1584_10_rib1, no gene assigned.
- 10 GTP C10H12N5O14P3 + 20 H2O + tl_term_b1584_10_rib_cplx -> 10 EF-G.GDP + 10 EF-Tu.GDP + 10 RF2_mono_inact + 10 RF3_mono.GDP_inact + 10 Rrf_mono_inact + 10 b1584 [aa] + b1584_mRNA_2 + 10 GDP C10H12N5O11P2 + 10 gln2_tRNA + 30 H+ + 30 Phosphate + 10 rib_70. tl_term_b1584_10_rib2, no gene assigned.
- b1584_mRNA_2 -> b1584_mRNA_1 + b1584_min_slack + b1584_max_slack. b1584_CONV2, no gene assigned.
- RF2_mono + RF3_mono.GDP + Rrf_mono + rib_70_elo2_b1584_1_cplx <-> tl_term_b1584_1_rib_cplx. tl_term_b1584_1_rib1, no gene assigned.
- GTP C10H12N5O14P3 + 2 H2O + tl_term_b1584_1_rib_cplx -> EF-G.GDP + EF-Tu.GDP + RF2_mono_inact + RF3_mono.GDP_inact + Rrf_mono_inact + b1584 [aa] + b1584_mRNA_2 + GDP C10H12N5O11P2 + gln2_tRNA + 3 H+ + 3 Phosphate + rib_70. tl_term_b1584_1_rib2, no gene assigned.
- 5 RF2_mono + 5 RF3_mono.GDP + 5 Rrf_mono + rib_70_elo2_b1584_5_cplx <-> tl_term_b1584_5_rib_cplx. tl_term_b1584_5_rib1, no gene assigned.
- 5 GTP C10H12N5O14P3 + 10 H2O + tl_term_b1584_5_rib_cplx -> 5 EF-G.GDP + 5 EF-Tu.GDP + 5 RF2_mono_inact + 5 RF3_mono.GDP_inact + 5 Rrf_mono_inact + 5 b1584 [aa] + b1584_mRNA_2 + 5 GDP C10H12N5O11P2 + 5 gln2_tRNA + 15 H+ + 15 Phosphate + 5 rib_70. tl_term_b1584_5_rib2, no gene assigned.
- RF1_mono + RF3_mono.GDP + Rrf_mono + rib_70_elo2_b1587_1_cplx <-> tl_term_b1587_1_rib_cplx. tl_term_b1587_1_rib1, no gene assigned.
- GTP C10H12N5O14P3 + 2 H2O + tl_term_b1587_1_rib_cplx -> EF-G.GDP + EF-Tu.GDP + RF1_mono_inact + RF3_mono.GDP_inact + Rrf_mono_inact + b1587 [aa] + b1587_mRNA_2 + GDP C10H12N5O11P2 + 3 H+ + ile2_tRNA + 3 Phosphate + rib_70. tl_term_b1587_1_rib2, no gene assigned.
- b1587_mRNA_2 -> b1587_mRNA_1 + b1587_min_slack + b1587_max_slack. b1587_CONV2, no gene assigned.
- RF2_mono + RF3_mono.GDP + Rrf_mono + rib_70_elo2_b1587_1_cplx <-> tl_term_b1587_1_rib_cplx2. tl_term_b1587_1_rib_RF2_1, no gene assigned.
- GTP C10H12N5O14P3 + 2 H2O + tl_term_b1587_1_rib_cplx2 -> EF-G.GDP + EF-Tu.GDP + RF2_mono_inact + RF3_mono.GDP_inact + Rrf_mono_inact + b1587 [aa] + b1587_mRNA_2 + GDP C10H12N5O11P2 + 3 H+ + ile2_tRNA + 3 Phosphate + rib_70. tl_term_b1587_1_rib_RF2_2, no gene assigned.
- 23 RF1_mono + 23 RF3_mono.GDP + 23 Rrf_mono + rib_70_elo2_b1587_23_cplx <-> tl_term_b1587_23_rib_cplx. tl_term_b1587_23_rib1, no gene assigned.
- 23 GTP C10H12N5O14P3 + 46 H2O + tl_term_b1587_23_rib_cplx -> 23 EF-G.GDP + 23 EF-Tu.GDP + 23 RF1_mono_inact + 23 RF3_mono.GDP_inact + 23 Rrf_mono_inact + 23 b1587 [aa] + b1587_mRNA_2 + 23 GDP C10H12N5O11P2 + 69 H+ + 23 ile2_tRNA + 69 Phosphate + 23 rib_70. tl_term_b1587_23_rib2, no gene assigned.
- 23 RF2_mono + 23 RF3_mono.GDP + 23 Rrf_mono + rib_70_elo2_b1587_23_cplx <-> tl_term_b1587_23_rib_cplx2. tl_term_b1587_23_rib_RF2_1, no gene assigned.
- 23 GTP C10H12N5O14P3 + 46 H2O + tl_term_b1587_23_rib_cplx2 -> 23 EF-G.GDP + 23 EF-Tu.GDP + 23 RF2_mono_inact + 23 RF3_mono.GDP_inact + 23 Rrf_mono_inact + 23 b1587 [aa] + b1587_mRNA_2 + 23 GDP C10H12N5O11P2 + 69 H+ + 23 ile2_tRNA + 69 Phosphate + 23 rib_70. tl_term_b1587_23_rib_RF2_2, no gene assigned.
- 47 RF1_mono + 47 RF3_mono.GDP + 47 Rrf_mono + rib_70_elo2_b1587_47_cplx <-> tl_term_b1587_47_rib_cplx. tl_term_b1587_47_rib1, no gene assigned.
- 47 GTP C10H12N5O14P3 + 94 H2O + tl_term_b1587_47_rib_cplx -> 47 EF-G.GDP + 47 EF-Tu.GDP + 47 RF1_mono_inact + 47 RF3_mono.GDP_inact + 47 Rrf_mono_inact + 47 b1587 [aa] + b1587_mRNA_2 + 47 GDP C10H12N5O11P2 + 141 H+ + 47 ile2_tRNA + 141 Phosphate + 47 rib_70. tl_term_b1587_47_rib2, no gene assigned.
- 47 RF2_mono + 47 RF3_mono.GDP + 47 Rrf_mono + rib_70_elo2_b1587_47_cplx <-> tl_term_b1587_47_rib_cplx2. tl_term_b1587_47_rib_RF2_1, no gene assigned.
- 47 GTP C10H12N5O14P3 + 94 H2O + tl_term_b1587_47_rib_cplx2 -> 47 EF-G.GDP + 47 EF-Tu.GDP + 47 RF2_mono_inact + 47 RF3_mono.GDP_inact + 47 Rrf_mono_inact + 47 b1587 [aa] + b1587_mRNA_2 + 47 GDP C10H12N5O11P2 + 141 H+ + 47 ile2_tRNA + 141 Phosphate + 47 rib_70. tl_term_b1587_47_rib_RF2_2, no gene assigned.
- RF1_mono + RF3_mono.GDP + Rrf_mono + rib_70_elo2_b1588_1_cplx <-> tl_term_b1588_1_rib_cplx. tl_term_b1588_1_rib1, no gene assigned.
- GTP C10H12N5O14P3 + 2 H2O + tl_term_b1588_1_rib_cplx -> EF-G.GDP + EF-Tu.GDP + RF1_mono_inact + RF3_mono.GDP_inact + Rrf_mono_inact + b1588 [aa] + b1588_mRNA_2 + GDP C10H12N5O11P2 + 3 H+ + 3 Phosphate + rib_70 + val3_tRNA. tl_term_b1588_1_rib2, no gene assigned.
- b1588_mRNA_2 -> b1588_mRNA_1 + b1588_min_slack + b1588_max_slack. b1588_CONV2, no gene assigned.
- RF2_mono + RF3_mono.GDP + Rrf_mono + rib_70_elo2_b1588_1_cplx <-> tl_term_b1588_1_rib_cplx2. tl_term_b1588_1_rib_RF2_1, no gene assigned.
- GTP C10H12N5O14P3 + 2 H2O + tl_term_b1588_1_rib_cplx2 -> EF-G.GDP + EF-Tu.GDP + RF2_mono_inact + RF3_mono.GDP_inact + Rrf_mono_inact + b1588 [aa] + b1588_mRNA_2 + GDP C10H12N5O11P2 + 3 H+ + 3 Phosphate + rib_70 + val3_tRNA. tl_term_b1588_1_rib_RF2_2, no gene assigned.
- 23 RF1_mono + 23 RF3_mono.GDP + 23 Rrf_mono + rib_70_elo2_b1588_23_cplx <-> tl_term_b1588_23_rib_cplx. tl_term_b1588_23_rib1, no gene assigned.
- 23 GTP C10H12N5O14P3 + 46 H2O + tl_term_b1588_23_rib_cplx -> 23 EF-G.GDP + 23 EF-Tu.GDP + 23 RF1_mono_inact + 23 RF3_mono.GDP_inact + 23 Rrf_mono_inact + 23 b1588 [aa] + b1588_mRNA_2 + 23 GDP C10H12N5O11P2 + 69 H+ + 69 Phosphate + 23 rib_70 + 23 val3_tRNA. tl_term_b1588_23_rib2, no gene assigned.
- 23 RF2_mono + 23 RF3_mono.GDP + 23 Rrf_mono + rib_70_elo2_b1588_23_cplx <-> tl_term_b1588_23_rib_cplx2. tl_term_b1588_23_rib_RF2_1, no gene assigned.
- 23 GTP C10H12N5O14P3 + 46 H2O + tl_term_b1588_23_rib_cplx2 -> 23 EF-G.GDP + 23 EF-Tu.GDP + 23 RF2_mono_inact + 23 RF3_mono.GDP_inact + 23 Rrf_mono_inact + 23 b1588 [aa] + b1588_mRNA_2 + 23 GDP C10H12N5O11P2 + 69 H+ + 69 Phosphate + 23 rib_70 + 23 val3_tRNA. tl_term_b1588_23_rib_RF2_2, no gene assigned.
- 47 RF1_mono + 47 RF3_mono.GDP + 47 Rrf_mono + rib_70_elo2_b1588_47_cplx <-> tl_term_b1588_47_rib_cplx. tl_term_b1588_47_rib1, no gene assigned.
- 47 GTP C10H12N5O14P3 + 94 H2O + tl_term_b1588_47_rib_cplx -> 47 EF-G.GDP + 47 EF-Tu.GDP + 47 RF1_mono_inact + 47 RF3_mono.GDP_inact + 47 Rrf_mono_inact + 47 b1588 [aa] + b1588_mRNA_2 + 47 GDP C10H12N5O11P2 + 141 H+ + 141 Phosphate + 47 rib_70 + 47 val3_tRNA. tl_term_b1588_47_rib2, no gene assigned.
- 47 RF2_mono + 47 RF3_mono.GDP + 47 Rrf_mono + rib_70_elo2_b1588_47_cplx <-> tl_term_b1588_47_rib_cplx2. tl_term_b1588_47_rib_RF2_1, no gene assigned.
- 47 GTP C10H12N5O14P3 + 94 H2O + tl_term_b1588_47_rib_cplx2 -> 47 EF-G.GDP + 47 EF-Tu.GDP + 47 RF2_mono_inact + 47 RF3_mono.GDP_inact + 47 Rrf_mono_inact + 47 b1588 [aa] + b1588_mRNA_2 + 47 GDP C10H12N5O11P2 + 141 H+ + 141 Phosphate + 47 rib_70 + 47 val3_tRNA. tl_term_b1588_47_rib_RF2_2, no gene assigned.
- 12 RF1_mono + 12 RF3_mono.GDP + 12 Rrf_mono + rib_70_elo2_b1589_12_cplx <-> tl_term_b1589_12_rib_cplx. tl_term_b1589_12_rib1, no gene assigned.
- 12 GTP C10H12N5O14P3 + 24 H2O + tl_term_b1589_12_rib_cplx -> 12 EF-G.GDP + 12 EF-Tu.GDP + 12 RF1_mono_inact + 12 RF3_mono.GDP_inact + 12 Rrf_mono_inact + 12 b1589 [aa] + b1589_mRNA_2 + 12 GDP C10H12N5O11P2 + 36 H+ + 36 Phosphate + 12 rib_70 + 12 val1_tRNA. tl_term_b1589_12_rib2, no gene assigned.
- b1589_mRNA_2 -> b1589_mRNA_1 + b1589_min_slack + b1589_max_slack. b1589_CONV2, no gene assigned.
- 12 RF2_mono + 12 RF3_mono.GDP + 12 Rrf_mono + rib_70_elo2_b1589_12_cplx <-> tl_term_b1589_12_rib_cplx2. tl_term_b1589_12_rib_RF2_1, no gene assigned.
- 12 GTP C10H12N5O14P3 + 24 H2O + tl_term_b1589_12_rib_cplx2 -> 12 EF-G.GDP + 12 EF-Tu.GDP + 12 RF2_mono_inact + 12 RF3_mono.GDP_inact + 12 Rrf_mono_inact + 12 b1589 [aa] + b1589_mRNA_2 + 12 GDP C10H12N5O11P2 + 36 H+ + 36 Phosphate + 12 rib_70 + 12 val1_tRNA. tl_term_b1589_12_rib_RF2_2, no gene assigned.
- RF1_mono + RF3_mono.GDP + Rrf_mono + rib_70_elo2_b1589_1_cplx <-> tl_term_b1589_1_rib_cplx. tl_term_b1589_1_rib1, no gene assigned.
- GTP C10H12N5O14P3 + 2 H2O + tl_term_b1589_1_rib_cplx -> EF-G.GDP + EF-Tu.GDP + RF1_mono_inact + RF3_mono.GDP_inact + Rrf_mono_inact + b1589 [aa] + b1589_mRNA_2 + GDP C10H12N5O11P2 + 3 H+ + 3 Phosphate + rib_70 + val1_tRNA. tl_term_b1589_1_rib2, no gene assigned.
- RF2_mono + RF3_mono.GDP + Rrf_mono + rib_70_elo2_b1589_1_cplx <-> tl_term_b1589_1_rib_cplx2. tl_term_b1589_1_rib_RF2_1, no gene assigned.
- GTP C10H12N5O14P3 + 2 H2O + tl_term_b1589_1_rib_cplx2 -> EF-G.GDP + EF-Tu.GDP + RF2_mono_inact + RF3_mono.GDP_inact + Rrf_mono_inact + b1589 [aa] + b1589_mRNA_2 + GDP C10H12N5O11P2 + 3 H+ + 3 Phosphate + rib_70 + val1_tRNA. tl_term_b1589_1_rib_RF2_2, no gene assigned.
- 6 RF1_mono + 6 RF3_mono.GDP + 6 Rrf_mono + rib_70_elo2_b1589_6_cplx <-> tl_term_b1589_6_rib_cplx. tl_term_b1589_6_rib1, no gene assigned.
- 6 GTP C10H12N5O14P3 + 12 H2O + tl_term_b1589_6_rib_cplx -> 6 EF-G.GDP + 6 EF-Tu.GDP + 6 RF1_mono_inact + 6 RF3_mono.GDP_inact + 6 Rrf_mono_inact + 6 b1589 [aa] + b1589_mRNA_2 + 6 GDP C10H12N5O11P2 + 18 H+ + 18 Phosphate + 6 rib_70 + 6 val1_tRNA. tl_term_b1589_6_rib2, no gene assigned.
- 6 RF2_mono + 6 RF3_mono.GDP + 6 Rrf_mono + rib_70_elo2_b1589_6_cplx <-> tl_term_b1589_6_rib_cplx2. tl_term_b1589_6_rib_RF2_1, no gene assigned.
- 6 GTP C10H12N5O14P3 + 12 H2O + tl_term_b1589_6_rib_cplx2 -> 6 EF-G.GDP + 6 EF-Tu.GDP + 6 RF2_mono_inact + 6 RF3_mono.GDP_inact + 6 Rrf_mono_inact + 6 b1589 [aa] + b1589_mRNA_2 + 6 GDP C10H12N5O11P2 + 18 H+ + 18 Phosphate + 6 rib_70 + 6 val1_tRNA. tl_term_b1589_6_rib_RF2_2, no gene assigned.
- 16 RF1_mono + 16 RF3_mono.GDP + 16 Rrf_mono + rib_70_elo2_b1590_16_cplx <-> tl_term_b1590_16_rib_cplx. tl_term_b1590_16_rib1, no gene assigned.
- 16 GTP C10H12N5O14P3 + 32 H2O + tl_term_b1590_16_rib_cplx -> 16 EF-G.GDP + 16 EF-Tu.GDP + 16 RF1_mono_inact + 16 RF3_mono.GDP_inact + 16 Rrf_mono_inact + 16 b1590 [aa] + b1590_mRNA_2 + 16 GDP C10H12N5O11P2 + 16 gly1_tRNA + 48 H+ + 48 Phosphate + 16 rib_70. tl_term_b1590_16_rib2, no gene assigned.
- b1590_mRNA_2 -> b1590_mRNA_1 + b1590_min_slack + b1590_max_slack. b1590_CONV2, no gene assigned.
- 16 RF2_mono + 16 RF3_mono.GDP + 16 Rrf_mono + rib_70_elo2_b1590_16_cplx <-> tl_term_b1590_16_rib_cplx2. tl_term_b1590_16_rib_RF2_1, no gene assigned.
- 16 GTP C10H12N5O14P3 + 32 H2O + tl_term_b1590_16_rib_cplx2 -> 16 EF-G.GDP + 16 EF-Tu.GDP + 16 RF2_mono_inact + 16 RF3_mono.GDP_inact + 16 Rrf_mono_inact + 16 b1590 [aa] + b1590_mRNA_2 + 16 GDP C10H12N5O11P2 + 16 gly1_tRNA + 48 H+ + 48 Phosphate + 16 rib_70. tl_term_b1590_16_rib_RF2_2, no gene assigned.
- RF1_mono + RF3_mono.GDP + Rrf_mono + rib_70_elo2_b1590_1_cplx <-> tl_term_b1590_1_rib_cplx. tl_term_b1590_1_rib1, no gene assigned.
- GTP C10H12N5O14P3 + 2 H2O + tl_term_b1590_1_rib_cplx -> EF-G.GDP + EF-Tu.GDP + RF1_mono_inact + RF3_mono.GDP_inact + Rrf_mono_inact + b1590 [aa] + b1590_mRNA_2 + GDP C10H12N5O11P2 + gly1_tRNA + 3 H+ + 3 Phosphate + rib_70. tl_term_b1590_1_rib2, no gene assigned.
- RF2_mono + RF3_mono.GDP + Rrf_mono + rib_70_elo2_b1590_1_cplx <-> tl_term_b1590_1_rib_cplx2. tl_term_b1590_1_rib_RF2_1, no gene assigned.
- GTP C10H12N5O14P3 + 2 H2O + tl_term_b1590_1_rib_cplx2 -> EF-G.GDP + EF-Tu.GDP + RF2_mono_inact + RF3_mono.GDP_inact + Rrf_mono_inact + b1590 [aa] + b1590_mRNA_2 + GDP C10H12N5O11P2 + gly1_tRNA + 3 H+ + 3 Phosphate + rib_70. tl_term_b1590_1_rib_RF2_2, no gene assigned.
- 8 RF1_mono + 8 RF3_mono.GDP + 8 Rrf_mono + rib_70_elo2_b1590_8_cplx <-> tl_term_b1590_8_rib_cplx. tl_term_b1590_8_rib1, no gene assigned.
- 8 GTP C10H12N5O14P3 + 16 H2O + tl_term_b1590_8_rib_cplx -> 8 EF-G.GDP + 8 EF-Tu.GDP + 8 RF1_mono_inact + 8 RF3_mono.GDP_inact + 8 Rrf_mono_inact + 8 b1590 [aa] + b1590_mRNA_2 + 8 GDP C10H12N5O11P2 + 8 gly1_tRNA + 24 H+ + 24 Phosphate + 8 rib_70. tl_term_b1590_8_rib2, no gene assigned.
- 8 RF2_mono + 8 RF3_mono.GDP + 8 Rrf_mono + rib_70_elo2_b1590_8_cplx <-> tl_term_b1590_8_rib_cplx2. tl_term_b1590_8_rib_RF2_1, no gene assigned.
- 8 GTP C10H12N5O14P3 + 16 H2O + tl_term_b1590_8_rib_cplx2 -> 8 EF-G.GDP + 8 EF-Tu.GDP + 8 RF2_mono_inact + 8 RF3_mono.GDP_inact + 8 Rrf_mono_inact + 8 b1590 [aa] + b1590_mRNA_2 + 8 GDP C10H12N5O11P2 + 8 gly1_tRNA + 24 H+ + 24 Phosphate + 8 rib_70. tl_term_b1590_8_rib_RF2_2, no gene assigned.
- 12 RF2_mono + 12 RF3_mono.GDP + 12 Rrf_mono + rib_70_elo2_b1591_12_cplx <-> tl_term_b1591_12_rib_cplx. tl_term_b1591_12_rib1, no gene assigned.
- 12 GTP C10H12N5O14P3 + 24 H2O + tl_term_b1591_12_rib_cplx -> 12 EF-G.GDP + 12 EF-Tu.GDP + 12 RF2_mono_inact + 12 RF3_mono.GDP_inact + 12 Rrf_mono_inact + 12 arg1_tRNA + 12 b1591 [aa] + b1591_mRNA_2 + 12 GDP C10H12N5O11P2 + 36 H+ + 36 Phosphate + 12 rib_70. tl_term_b1591_12_rib2, no gene assigned.
- b1591_mRNA_2 -> b1591_mRNA_1 + b1591_min_slack + b1591_max_slack. b1591_CONV2, no gene assigned.
- RF2_mono + RF3_mono.GDP + Rrf_mono + rib_70_elo2_b1591_1_cplx <-> tl_term_b1591_1_rib_cplx. tl_term_b1591_1_rib1, no gene assigned.
- GTP C10H12N5O14P3 + 2 H2O + tl_term_b1591_1_rib_cplx -> EF-G.GDP + EF-Tu.GDP + RF2_mono_inact + RF3_mono.GDP_inact + Rrf_mono_inact + arg1_tRNA + b1591 [aa] + b1591_mRNA_2 + GDP C10H12N5O11P2 + 3 H+ + 3 Phosphate + rib_70. tl_term_b1591_1_rib2, no gene assigned.
- 6 RF2_mono + 6 RF3_mono.GDP + 6 Rrf_mono + rib_70_elo2_b1591_6_cplx <-> tl_term_b1591_6_rib_cplx. tl_term_b1591_6_rib1, no gene assigned.
- 6 GTP C10H12N5O14P3 + 12 H2O + tl_term_b1591_6_rib_cplx -> 6 EF-G.GDP + 6 EF-Tu.GDP + 6 RF2_mono_inact + 6 RF3_mono.GDP_inact + 6 Rrf_mono_inact + 6 arg1_tRNA + 6 b1591 [aa] + b1591_mRNA_2 + 6 GDP C10H12N5O11P2 + 18 H+ + 18 Phosphate + 6 rib_70. tl_term_b1591_6_rib2, no gene assigned.
- 12 RF1_mono + 12 RF3_mono.GDP + 12 Rrf_mono + rib_70_elo2_b1592_12_cplx <-> tl_term_b1592_12_rib_cplx. tl_term_b1592_12_rib1, no gene assigned.
- 12 GTP C10H12N5O14P3 + 24 H2O + tl_term_b1592_12_rib_cplx -> 12 EF-G.GDP + 12 EF-Tu.GDP + 12 RF1_mono_inact + 12 RF3_mono.GDP_inact + 12 Rrf_mono_inact + 12 b1592 [aa] + b1592_mRNA_2 + 12 GDP C10H12N5O11P2 + 36 H+ + 36 Phosphate + 12 rib_70 + 12 serV_tRNA. tl_term_b1592_12_rib2, no gene assigned.
- b1592_mRNA_2 -> b1592_mRNA_1 + b1592_min_slack + b1592_max_slack. b1592_CONV2, no gene assigned.
- 12 RF2_mono + 12 RF3_mono.GDP + 12 Rrf_mono + rib_70_elo2_b1592_12_cplx <-> tl_term_b1592_12_rib_cplx2. tl_term_b1592_12_rib_RF2_1, no gene assigned.
- 12 GTP C10H12N5O14P3 + 24 H2O + tl_term_b1592_12_rib_cplx2 -> 12 EF-G.GDP + 12 EF-Tu.GDP + 12 RF2_mono_inact + 12 RF3_mono.GDP_inact + 12 Rrf_mono_inact + 12 b1592 [aa] + b1592_mRNA_2 + 12 GDP C10H12N5O11P2 + 36 H+ + 36 Phosphate + 12 rib_70 + 12 serV_tRNA. tl_term_b1592_12_rib_RF2_2, no gene assigned.
- RF1_mono + RF3_mono.GDP + Rrf_mono + rib_70_elo2_b1592_1_cplx <-> tl_term_b1592_1_rib_cplx. tl_term_b1592_1_rib1, no gene assigned.
- GTP C10H12N5O14P3 + 2 H2O + tl_term_b1592_1_rib_cplx -> EF-G.GDP + EF-Tu.GDP + RF1_mono_inact + RF3_mono.GDP_inact + Rrf_mono_inact + b1592 [aa] + b1592_mRNA_2 + GDP C10H12N5O11P2 + 3 H+ + 3 Phosphate + rib_70 + serV_tRNA. tl_term_b1592_1_rib2, no gene assigned.
- RF2_mono + RF3_mono.GDP + Rrf_mono + rib_70_elo2_b1592_1_cplx <-> tl_term_b1592_1_rib_cplx2. tl_term_b1592_1_rib_RF2_1, no gene assigned.
- GTP C10H12N5O14P3 + 2 H2O + tl_term_b1592_1_rib_cplx2 -> EF-G.GDP + EF-Tu.GDP + RF2_mono_inact + RF3_mono.GDP_inact + Rrf_mono_inact + b1592 [aa] + b1592_mRNA_2 + GDP C10H12N5O11P2 + 3 H+ + 3 Phosphate + rib_70 + serV_tRNA. tl_term_b1592_1_rib_RF2_2, no gene assigned.
- 24 RF1_mono + 24 RF3_mono.GDP + 24 Rrf_mono + rib_70_elo2_b1592_24_cplx <-> tl_term_b1592_24_rib_cplx. tl_term_b1592_24_rib1, no gene assigned.
- 24 GTP C10H12N5O14P3 + 48 H2O + tl_term_b1592_24_rib_cplx -> 24 EF-G.GDP + 24 EF-Tu.GDP + 24 RF1_mono_inact + 24 RF3_mono.GDP_inact + 24 Rrf_mono_inact + 24 b1592 [aa] + b1592_mRNA_2 + 24 GDP C10H12N5O11P2 + 72 H+ + 72 Phosphate + 24 rib_70 + 24 serV_tRNA. tl_term_b1592_24_rib2, no gene assigned.
- 24 RF2_mono + 24 RF3_mono.GDP + 24 Rrf_mono + rib_70_elo2_b1592_24_cplx <-> tl_term_b1592_24_rib_cplx2. tl_term_b1592_24_rib_RF2_1, no gene assigned.
- 24 GTP C10H12N5O14P3 + 48 H2O + tl_term_b1592_24_rib_cplx2 -> 24 EF-G.GDP + 24 EF-Tu.GDP + 24 RF2_mono_inact + 24 RF3_mono.GDP_inact + 24 Rrf_mono_inact + 24 b1592 [aa] + b1592_mRNA_2 + 24 GDP C10H12N5O11P2 + 72 H+ + 72 Phosphate + 24 rib_70 + 24 serV_tRNA. tl_term_b1592_24_rib_RF2_2, no gene assigned.
- 13 RF1_mono + 13 RF3_mono.GDP + 13 Rrf_mono + rib_70_elo2_b1602_13_cplx <-> tl_term_b1602_13_rib_cplx. tl_term_b1602_13_rib1, no gene assigned.
- 13 GTP C10H12N5O14P3 + 26 H2O + tl_term_b1602_13_rib_cplx -> 13 EF-G.GDP + 13 EF-Tu.GDP + 13 RF1_mono_inact + 13 RF3_mono.GDP_inact + 13 Rrf_mono_inact + 13 b1602 [aa] + b1602_mRNA_2 + 13 GDP C10H12N5O11P2 + 39 H+ + 13 leu1_tRNA + 39 Phosphate + 13 rib_70. tl_term_b1602_13_rib2, no gene assigned.
- b1602_mRNA_2 -> b1602_mRNA_1 + b1602_min_slack + b1602_max_slack. b1602_CONV2, no gene assigned.
- 13 RF2_mono + 13 RF3_mono.GDP + 13 Rrf_mono + rib_70_elo2_b1602_13_cplx <-> tl_term_b1602_13_rib_cplx2. tl_term_b1602_13_rib_RF2_1, no gene assigned.
- 13 GTP C10H12N5O14P3 + 26 H2O + tl_term_b1602_13_rib_cplx2 -> 13 EF-G.GDP + 13 EF-Tu.GDP + 13 RF2_mono_inact + 13 RF3_mono.GDP_inact + 13 Rrf_mono_inact + 13 b1602 [aa] + b1602_mRNA_2 + 13 GDP C10H12N5O11P2 + 39 H+ + 13 leu1_tRNA + 39 Phosphate + 13 rib_70. tl_term_b1602_13_rib_RF2_2, no gene assigned.
- RF1_mono + RF3_mono.GDP + Rrf_mono + rib_70_elo2_b1602_1_cplx <-> tl_term_b1602_1_rib_cplx. tl_term_b1602_1_rib1, no gene assigned.
- GTP C10H12N5O14P3 + 2 H2O + tl_term_b1602_1_rib_cplx -> EF-G.GDP + EF-Tu.GDP + RF1_mono_inact + RF3_mono.GDP_inact + Rrf_mono_inact + b1602 [aa] + b1602_mRNA_2 + GDP C10H12N5O11P2 + 3 H+ + leu1_tRNA + 3 Phosphate + rib_70. tl_term_b1602_1_rib2, no gene assigned.
- RF2_mono + RF3_mono.GDP + Rrf_mono + rib_70_elo2_b1602_1_cplx <-> tl_term_b1602_1_rib_cplx2. tl_term_b1602_1_rib_RF2_1, no gene assigned.
- GTP C10H12N5O14P3 + 2 H2O + tl_term_b1602_1_rib_cplx2 -> EF-G.GDP + EF-Tu.GDP + RF2_mono_inact + RF3_mono.GDP_inact + Rrf_mono_inact + b1602 [aa] + b1602_mRNA_2 + GDP C10H12N5O11P2 + 3 H+ + leu1_tRNA + 3 Phosphate + rib_70. tl_term_b1602_1_rib_RF2_2, no gene assigned.
- 27 RF1_mono + 27 RF3_mono.GDP + 27 Rrf_mono + rib_70_elo2_b1602_27_cplx <-> tl_term_b1602_27_rib_cplx. tl_term_b1602_27_rib1, no gene assigned.
- 27 GTP C10H12N5O14P3 + 54 H2O + tl_term_b1602_27_rib_cplx -> 27 EF-G.GDP + 27 EF-Tu.GDP + 27 RF1_mono_inact + 27 RF3_mono.GDP_inact + 27 Rrf_mono_inact + 27 b1602 [aa] + b1602_mRNA_2 + 27 GDP C10H12N5O11P2 + 81 H+ + 27 leu1_tRNA + 81 Phosphate + 27 rib_70. tl_term_b1602_27_rib2, no gene assigned.
- 27 RF2_mono + 27 RF3_mono.GDP + 27 Rrf_mono + rib_70_elo2_b1602_27_cplx <-> tl_term_b1602_27_rib_cplx2. tl_term_b1602_27_rib_RF2_1, no gene assigned.
- 27 GTP C10H12N5O14P3 + 54 H2O + tl_term_b1602_27_rib_cplx2 -> 27 EF-G.GDP + 27 EF-Tu.GDP + 27 RF2_mono_inact + 27 RF3_mono.GDP_inact + 27 Rrf_mono_inact + 27 b1602 [aa] + b1602_mRNA_2 + 27 GDP C10H12N5O11P2 + 81 H+ + 27 leu1_tRNA + 81 Phosphate + 27 rib_70. tl_term_b1602_27_rib_RF2_2, no gene assigned.
- 15 RF1_mono + 15 RF3_mono.GDP + 15 Rrf_mono + rib_70_elo2_b1603_15_cplx <-> tl_term_b1603_15_rib_cplx. tl_term_b1603_15_rib1, no gene assigned.
- 15 GTP C10H12N5O14P3 + 30 H2O + tl_term_b1603_15_rib_cplx -> 15 EF-G.GDP + 15 EF-Tu.GDP + 15 RF1_mono_inact + 15 RF3_mono.GDP_inact + 15 Rrf_mono_inact + 15 asn1_tRNA + 15 b1603 [aa] + b1603_mRNA_2 + 15 GDP C10H12N5O11P2 + 45 H+ + 45 Phosphate + 15 rib_70. tl_term_b1603_15_rib2, no gene assigned.
- b1603_mRNA_2 -> b1603_mRNA_1 + b1603_min_slack + b1603_max_slack. b1603_CONV2, no gene assigned.
- 15 RF2_mono + 15 RF3_mono.GDP + 15 Rrf_mono + rib_70_elo2_b1603_15_cplx <-> tl_term_b1603_15_rib_cplx2. tl_term_b1603_15_rib_RF2_1, no gene assigned.